One subsystem of C_beijerinckii_791 (DriesClose/Validation-PaRMMoSaHN), a genome-scale metabolic model of an organism or community that the file does not name: 22 reactions and 2 genes.

reaction | equation | compartment | EC | gene rule | PMID
Succinyl-CoA:acetyl-CoA C-acyltransferase | CoA + 3-Oxoadipyl-CoA => Acetyl-CoA + Succinyl-CoA | cytosol | 2.3.1.9, 2.3.1.16 | HFBJIN_02335 or HFBJIN_18645 | -
acetyl-CoA:propanoyl-CoA 2-C-acetyltransferase | Acetyl-CoA + Propionyl-CoA <=> CoA + 2-Methylacetoacetyl-CoA | cytosol | 2.3.1.9, 2.3.1.16 | HFBJIN_02335 or HFBJIN_18645 | -
butanoyl-CoA:acetyl-CoA C-butanoyltransferase | Acetyl-CoA + Butyryl-CoA <=> CoA + 3-Oxohexanoyl-CoA | cytosol | 2.3.1.9, 2.3.1.16 | HFBJIN_02335 or HFBJIN_18645 | -
Octanoyl-CoA:acetyl-CoA C-acyltransferase | Acetyl-CoA + Octanoyl-CoA <=> CoA + 3-Oxodecanoyl-CoA | cytosol | 2.3.1.9, 2.3.1.16 | HFBJIN_02335 or HFBJIN_18645 | -
myristoyl-CoA:acetylCoA C-myristoyltransferase | Acetyl-CoA + Myristoyl-CoA <=> CoA + 3-Oxopalmitoyl-CoA | cytosol | 2.3.1.9, 2.3.1.16 | HFBJIN_02335 or HFBJIN_18645 | -
Decanoyl-CoA:acetyl-CoA C-acyltransferase | Acetyl-CoA + Decanoyl-CoA <=> CoA + 3-Oxododecanoyl-CoA | cytosol | 2.3.1.9, 2.3.1.16 | HFBJIN_02335 or HFBJIN_18645 | -
Hexanoyl-CoA:acetyl-CoA C-acyltransferase | Acetyl-CoA + Hexanoyl-CoA <=> CoA + 3-Oxooctanoyl-CoA | cytosol | 2.3.1.9, 2.3.1.16 | HFBJIN_02335 or HFBJIN_18645 | -
rxn03796 | CoA + Benzoyl acetyl-CoA <=> H+ + Acetyl-CoA + Benzoyl-CoA | cytosol | 2.3.1.9, 2.3.1.16 | HFBJIN_02335 or HFBJIN_18645 | -
Acyl-CoA:acetyl-CoA C-acyltransferase | Acetyl-CoA + Acyl-CoA <=> CoA + 3-Oxoacyl-CoA | cytosol | 2.3.1.9, 2.3.1.16 | HFBJIN_02335 or HFBJIN_18645 | -
Lauroyl-CoA:acetyl-CoA C-acyltransferase | Acetyl-CoA + Lauroyl-CoA <=> CoA + 3-Oxotetradecanoyl-CoA | cytosol | 2.3.1.9, 2.3.1.16 | HFBJIN_02335 or HFBJIN_18645 | -
rxn07681 | Acetyl-CoA + OPC6-CoA <=> CoA + 3-Oxo-OPC8-CoA | cytosol | 2.3.1.9, 2.3.1.16 | HFBJIN_02335 or HFBJIN_18645 | -
rxn07685 | Acetyl-CoA + OPC4-CoA <=> CoA + 3-Oxo-OPC6-CoA | cytosol | 2.3.1.9, 2.3.1.16 | HFBJIN_02335 or HFBJIN_18645 | -
rxn07689 | Acetyl-CoA + (+)-7-Isojasmonic acid CoA <=> CoA + 3-Oxo-OPC4-CoA | cytosol | 2.3.1.9, 2.3.1.16 | HFBJIN_02335 or HFBJIN_18645 | -
rxn07727 | Acetyl-CoA + (4Z,7Z,10Z,13Z,16Z,19Z)-Docosahexaenoyl-CoA <=> CoA + (6Z,9Z,12Z,15Z,18Z,21Z)-3-Oxotetracosahexa-6,9,12,15,18,21-enoyl-CoA | cytosol | 2.3.1.9, 2.3.1.16 | HFBJIN_02335 or HFBJIN_18645 | -
rxn07743 | Acetyl-CoA + (4Z,7Z,10Z,13Z,16Z)-Docosapentaenoyl-CoA <=> CoA + (6Z,9Z,12Z,15Z,18Z)-3-Oxotetracosapenta-6,9,12,15,18-enoyl-CoA | cytosol | 2.3.1.9, 2.3.1.16 | HFBJIN_02335 or HFBJIN_18645 | -
7-methyl-3-oxo-6-octenoyl-CoA:acetyl-CoA C-acyltransferase | CoA + 7-Methyl-3-oxo-6-octenoyl-CoA <=> Acetyl-CoA + 5-Methylhex-4-enoyl-CoA | cytosol | 2.3.1.9, 2.3.1.16 | HFBJIN_02335 or HFBJIN_18645 | -
3-methylcrotonyl-CoA:acetyl-CoA C-acyltransferase | CoA + 5-Methyl-3-oxo-4-hexenoyl-CoA <=> H+ + Acetyl-CoA + Dimethylacryloyl-CoA | cytosol | 2.3.1.9, 2.3.1.16 | HFBJIN_02335 or HFBJIN_18645 | -
3-ketoacyl-CoA thiolase | CoA + 3-Oxostearoyl-CoA => H+ + Acetyl-CoA + Palmitoyl-CoA | cytosol | 2.3.1.9, 2.3.1.16 | HFBJIN_02335 or HFBJIN_18645 | -
3alpha,7alpha,12alpha-trihydroxy-5beta-cholanoyl-CoA:propanoyl-CoA C-acyltransferase | Propionyl-CoA + Choloyl-CoA <=> CoA + 3alpha,7alpha,12alpha-Trihydroxy-5beta-24-oxocholestanoyl-CoA | cytosol | 2.3.1.176, 2.3.1.154 | HFBJIN_18645 | -
acetyl-CoA C-acyltransferase, putative / 3-ketoacyl-CoA thiolase, putative | CoA + 3alpha,7alpha-Dihydroxy-5beta-24-oxocholestanoyl-CoA => Propionyl-CoA + Chenodeoxyglycocholoyl-CoA | cytosol | 2.3.1.9, 2.3.1.16 | HFBJIN_02335 or HFBJIN_18645 | -
4,8,12-Trimethyltridecanoyl-CoA:propanoyl-CoA C2-4,8,12-trimethyltridecanoyltransferase | Propionyl-CoA + 4,8,12-Trimethyltridecanoyl-CoA <=> CoA + 3-Oxopristanoyl-CoA | cytosol | 2.3.1.176, 2.3.1.154 | HFBJIN_18645 | -
Propanoyl-CoA:acetyl-CoA C-acyltransferase | Propionyl-CoA + Chenodeoxycholoyl-CoA <=> CoA + 3alpha,7alpha-Dihydroxy-5beta-24-oxocholestanoyl-CoA | cytosol | 2.3.1.176, 2.3.1.154 | HFBJIN_18645 | -

Subsystem: sitosterol degradation to androstenedione